Biosynthesis of cofactors - Stutzerimonas stutzeri DSM 10701 (part 2 of 2)
KEGG pathway psj01240
Organism: Stutzerimonas stutzeri DSM 10701 (Prokaryotes > Bacteria > other Gammaproteobacteria > Stutzerimonas)
Projected from a reference pathway through KEGG orthologs, so not all of it need apply to this organism.

Coenzyme A biosynthesis, pantothenate => CoA (module M00120, complete in this genome):
(2) D-4'-Phosphopantothenate => (R)-4'-Phosphopantothenoyl-L-cysteine. CTP + D-4'-Phosphopantothenate + L-Cysteine <=> CMP + Diphosphate + (R)-4'-Phosphopantothenoyl-L-cysteine (R04231, EC 6.3.2.5). Catalysed by phosphopantothenoylcysteine decarboxylase / phosphopantothenate---cysteine ligase: PSJM300_02300.
(3) (R)-4'-Phosphopantothenoyl-L-cysteine => Pantetheine 4'-phosphate. (R)-4'-Phosphopantothenoyl-L-cysteine <=> Pantetheine 4'-phosphate + CO2 (R03269, EC 4.1.1.36). Catalysed by phosphopantothenoylcysteine decarboxylase / phosphopantothenate---cysteine ligase: PSJM300_02300.
(4) Pantetheine 4'-phosphate => Dephospho-CoA. ATP + Pantetheine 4'-phosphate <=> Diphosphate + Dephospho-CoA (R03035, EC 2.7.7.3). Catalysed by pantetheine-phosphate adenylyltransferase: coaD (PSJM300_01445).
(5) Dephospho-CoA => CoA. ATP + Dephospho-CoA <=> ADP + CoA (R00130, EC 2.7.1.24). Catalysed by dephospho-CoA kinase: coaE (PSJM300_03960).

Biotin biosynthesis, pimeloyl-ACP/CoA => biotin (module M00123, complete in this genome):
(1) Pimeloyl-[acyl-carrier protein] => 8-Amino-7-oxononanoate. Pimeloyl-[acyl-carrier protein] + L-Alanine <=> 8-Amino-7-oxononanoate + Acyl-carrier protein + CO2 (R10124, EC 2.3.1.47). Catalysed by 8-amino-7-oxononanoate synthase: PSJM300_17110.
(2) New starting compound: Pimeloyl-CoA => 8-Amino-7-oxononanoate. Pimeloyl-CoA + L-Alanine <=> 8-Amino-7-oxononanoate + CoA + CO2 (R03210, EC 2.3.1.47). Catalysed by 8-amino-7-oxononanoate synthase: PSJM300_17110.
(3) 8-Amino-7-oxononanoate => 7,8-Diaminononanoate. S-Adenosyl-L-methionine + 8-Amino-7-oxononanoate <=> S-Adenosyl-4-methylthio-2-oxobutanoate + 7,8-Diaminononanoate (R03231, EC 2.6.1.62). Catalysed by adenosylmethionine---8-amino-7-oxononanoate aminotransferase: PSJM300_01705.
(4) 7,8-Diaminononanoate => Dethiobiotin. ATP + 7,8-Diaminononanoate + CO2 <=> ADP + Orthophosphate + Dethiobiotin (R03182, EC 6.3.3.3). Catalysed by dethiobiotin synthetase: bioD (PSJM300_17095).
(5) Dethiobiotin => Biotin. Dethiobiotin + Sulfur donor + 2 S-Adenosyl-L-methionine + 2 e- + 2 H+ <=> Biotin + 2 L-Methionine + 2 5'-Deoxyadenosine (R01078, EC 2.8.1.6). Catalysed by biotin synthase: PSJM300_17115.

Molybdenum cofactor biosynthesis, GTP => molybdenum cofactor (module M00880, complete in this genome):
(1) GTP => (8S)-3',8-Cyclo-7,8-dihydroguanosine 5'-triphosphate. GTP + S-Adenosyl-L-methionine + Reduced acceptor <=> (8S)-3',8-Cyclo-7,8-dihydroguanosine 5'-triphosphate + 5'-Deoxyadenosine + L-Methionine + Acceptor (R09394, EC 4.1.99.22). Catalysed by GTP 3',8-cyclase: PSJM300_08755, moaA (PSJM300_10295).
(2) (8S)-3',8-Cyclo-7,8-dihydroguanosine 5'-triphosphate => Precursor Z. (8S)-3',8-Cyclo-7,8-dihydroguanosine 5'-triphosphate + H2O <=> Precursor Z + Diphosphate (R11372, EC 4.6.1.17). Catalysed by cyclic pyranopterin monophosphate synthase: moaC (PSJM300_04475).
(3) Precursor Z => Molybdopterin. Precursor Z + 2 Thiocarboxy-[sulfur-carrier protein] <=> Molybdopterin + 2 Sulfur-carrier protein (R09395, EC 2.8.1.12). Catalysed by molybdopterin synthase catalytic subunit: PSJM300_04485.
(4) Molybdopterin => Adenylated molybdopterin. ATP + Molybdopterin <=> Diphosphate + Adenylated molybdopterin (R09726, EC 2.7.7.75). Catalysed by molybdopterin adenylyltransferase: PSJM300_08530.
(5) Adenylated molybdopterin => Molybdoenzyme molybdenum cofactor. Adenylated molybdopterin + Molybdate <=> Molybdoenzyme molybdenum cofactor + AMP + H2O (R09735, EC 2.10.1.1). Catalysed by molybdopterin molybdotransferase: PSJM300_08535.

Adenine ribonucleotide biosynthesis, IMP => ADP,ATP (module M00049, complete in this genome):
(1) IMP => N6-(1,2-Dicarboxyethyl)-AMP. GTP + IMP + L-Aspartate <=> GDP + Orthophosphate + N6-(1,2-Dicarboxyethyl)-AMP (R01135, EC 6.3.4.4). Catalysed by adenylosuccinate synthase: PSJM300_15695.
(2) N6-(1,2-Dicarboxyethyl)-AMP => AMP. N6-(1,2-Dicarboxyethyl)-AMP <=> Fumarate + AMP (R01083, EC 4.3.2.2). Catalysed by adenylosuccinate lyase: PSJM300_11905.
(3) AMP => ADP. ATP + AMP <=> 2 ADP (R00127, EC 2.7.4.3). Catalysed by adenylate kinase: adk (PSJM300_13165).
(4) ADP => ATP. ATP + NDP <=> ADP + Nucleoside triphosphate (R00331, EC 2.7.4.6). Catalysed by nucleoside-diphosphate kinase: PSJM300_12880.

Lipoic acid biosynthesis, plants and bacteria, octanoyl-ACP => dihydrolipoyl-E2/H (module M00881, complete in this genome):
(1) Octanoyl-[acp] => [Lipoyl-carrier protein E2]-N6-octanoyl-L-lysine. Octanoyl-[acp] + Lipoyl-carrier protein E2 <=> [Lipoyl-carrier protein E2]-N6-octanoyl-L-lysine + Acyl-carrier protein (R12427, EC 2.3.1.181). Catalysed by lipoyl(octanoyl) transferase: PSJM300_17175.
(2) [Lipoyl-carrier protein E2]-N6-octanoyl-L-lysine => Enzyme N6-(dihydrolipoyl)lysine. [Lipoyl-carrier protein E2]-N6-octanoyl-L-lysine + [Fe-S] cluster scaffold protein carrying a [4Fe-4S]2+ cluster + 2 S-Adenosyl-L-methionine + 2 Reduced [2Fe-2S] ferredoxin + 8 H+ <=> Enzyme N6-(dihydrolipoyl)lysine + [Fe-S] cluster scaffold protein + 2 Hydrogen sulfide + 4 Fe2+ + 2 L-Methionine + 2 5'-Deoxyadenosine + 2 Oxidized [2Fe-2S] ferredoxin (R12423, EC 2.8.1.8). Catalysed by lipoyl synthase: PSJM300_17170.
(3) From the substrate of step 1: Octanoyl-[acp] => [Glycine cleavage system H]-N6-octanoyl-L-lysine. Octanoyl-[acp] + Glycine cleavage system H <=> [Glycine cleavage system H]-N6-octanoyl-L-lysine + Acyl-carrier protein (R12428, EC 2.3.1.181). Catalysed by lipoyl(octanoyl) transferase: PSJM300_17175.
(4) [Glycine cleavage system H]-N6-octanoyl-L-lysine => Dihydrolipoylprotein. [Glycine cleavage system H]-N6-octanoyl-L-lysine + [Fe-S] cluster scaffold protein carrying a [4Fe-4S]2+ cluster + 2 S-Adenosyl-L-methionine + 2 Reduced [2Fe-2S] ferredoxin + 8 H+ <=> Dihydrolipoylprotein + [Fe-S] cluster scaffold protein + 2 Hydrogen sulfide + 4 Fe2+ + 2 L-Methionine + 2 5'-Deoxyadenosine + 2 Oxidized [2Fe-2S] ferredoxin (R12424, EC 2.8.1.8). Catalysed by lipoyl synthase: PSJM300_17170.

Glutathione biosynthesis, glutamate => glutathione (module M00118, complete in this genome):
(1) L-Glutamate => gamma-L-Glutamyl-L-cysteine. ATP + L-Glutamate + L-Cysteine <=> ADP + Orthophosphate + gamma-L-Glutamyl-L-cysteine (R00894, EC 6.3.2.2). Catalysed by glutamate---cysteine ligase: PSJM300_18475.
(2) gamma-L-Glutamyl-L-cysteine => Glutathione. ATP + gamma-L-Glutamyl-L-cysteine + Glycine <=> ADP + Orthophosphate + Glutathione (R00497, EC 6.3.2.3). Catalysed by glutathione synthase: PSJM300_01655.

Tetrahydrofolate biosynthesis, mediated by ribA and trpF, GTP => THF (module M00840, partly present):
(1) GTP => 2,5-Diamino-6-(5-phospho-D-ribosylamino)pyrimidin-4(3H)-one. Reaction R00425 (ribA, PSJM300_15950), as in step 1 of module M00125.
(2) 2,5-Diamino-6-(5-phospho-D-ribosylamino)pyrimidin-4(3H)-one => Dihydroneopterin phosphate. Reaction R11072. No gene is listed for this step.
(3) Dihydroneopterin phosphate => 7,8-Dihydroneopterin. Reaction R04621. No gene is listed for this step.
(4) 7,8-Dihydroneopterin => 6-(Hydroxymethyl)-7,8-dihydropterin. 7,8-Dihydroneopterin <=> Glycolaldehyde + 6-(Hydroxymethyl)-7,8-dihydropterin (R03504, EC 4.1.2.25). Catalysed by 7,8-dihydroneopterin aldolase/epimerase/oxygenase: PSJM300_02920.
(5) 6-(Hydroxymethyl)-7,8-dihydropterin => 6-Hydroxymethyl-7,8-dihydropterin diphosphate. ATP + 6-(Hydroxymethyl)-7,8-dihydropterin <=> AMP + 6-Hydroxymethyl-7,8-dihydropterin diphosphate (R03503, EC 2.7.6.3). Catalysed by 2-amino-4-hydroxy-6-hydroxymethyldihydropteridine diphosphokinase: PSJM300_02925, PSJM300_15240.
(6) From the product of step 4: 6-(Hydroxymethyl)-7,8-dihydropterin => Dihydropteroate. 6-(Hydroxymethyl)-7,8-dihydropterin + 4-Aminobenzoate <=> Dihydropteroate + H2O (R03066, EC 2.5.1.15). Catalysed by dihydropteroate synthase: PSJM300_15345.
(7) From the product of step 5: 6-Hydroxymethyl-7,8-dihydropterin diphosphate => Dihydropteroate. 6-Hydroxymethyl-7,8-dihydropterin diphosphate + 4-Aminobenzoate <=> Diphosphate + Dihydropteroate (R03067, EC 2.5.1.15). Catalysed by dihydropteroate synthase: PSJM300_15345.
(8) Dihydropteroate => Dihydrofolate. ATP + Dihydropteroate + L-Glutamate <=> ADP + Orthophosphate + Dihydrofolate (R02237, EC 6.3.2.12, 6.3.2.17). Catalysed by dihydrofolate synthase / folylpolyglutamate synthase: PSJM300_07010.
(9) Dihydrofolate <=> Tetrahydrofolate. Tetrahydrofolate + NAD+ <=> Dihydrofolate + NADH + H+ (R00936, EC 1.5.1.3). Catalysed by dihydrofolate reductase: PSJM300_18280. Alternatively: Tetrahydrofolate + NADP+ <=> Dihydrofolate + NADPH + H+ (R00939, EC 1.5.1.3). Catalysed by dihydrofolate reductase: PSJM300_18280.

Thiamine biosynthesis, prokaryotes, AIR (+ DXP/glycine) => TMP/TPP (module M00895, partly present):
(1) Sulfur-carrier protein => Adenylyl-[sulfur-carrier protein]. Reaction R07459. No gene is listed for this step.
(2) Adenylyl-[sulfur-carrier protein] => Thiocarboxy-[sulfur-carrier protein]. [Enzyme]-S-sulfanylcysteine + Adenylyl-[sulfur-carrier protein] + Reduced acceptor <=> AMP + Thiocarboxy-[sulfur-carrier protein] + [Enzyme]-cysteine + Acceptor (R07461, EC 2.8.1.4). Catalysed by tRNA uracil 4-sulfurtransferase: PSJM300_17775.
(3) New starting compound: Glycine => Iminoglycine. Glycine + Oxygen <=> Iminoglycine + Hydrogen peroxide (R07463, EC 1.4.3.19). Catalysed by glycine oxidase: PSJM300_16420.
(4) 1-Deoxy-D-xylulose 5-phosphate + Iminoglycine + Thiocarboxy-[sulfur-carrier protein] => 2-[(2R,5Z)-2-Carboxy-4-methylthiazol-5(2H)-ylidene]ethyl phosphate. 1-Deoxy-D-xylulose 5-phosphate + Iminoglycine + Thiocarboxy-[sulfur-carrier protein] <=> 2-[(2R,5Z)-2-Carboxy-4-methylthiazol-5(2H)-ylidene]ethyl phosphate + Sulfur-carrier protein + 2 H2O (R10247, EC 2.8.1.10). Catalysed by thiazole synthase: thiG (PSJM300_01535).
(5) 2-[(2R,5Z)-2-Carboxy-4-methylthiazol-5(2H)-ylidene]ethyl phosphate => 2-(2-Carboxy-4-methylthiazol-5-yl)ethyl phosphate. Reaction R09977. No gene is listed for this step.
(6) New starting compound: Aminoimidazole ribotide => 4-Amino-2-methyl-5-(phosphooxymethyl)pyrimidine. Aminoimidazole ribotide + S-Adenosyl-L-methionine <=> 4-Amino-2-methyl-5-(phosphooxymethyl)pyrimidine + 5'-Deoxyadenosine + L-Methionine + Formate + CO (R03472, EC 4.1.99.17). Catalysed by phosphomethylpyrimidine synthase: PSJM300_02245.
(7) 4-Amino-2-methyl-5-(phosphooxymethyl)pyrimidine => 4-Amino-5-hydroxymethyl-2-methylpyrimidine diphosphate. ATP + 4-Amino-2-methyl-5-(phosphooxymethyl)pyrimidine <=> ADP + 4-Amino-5-hydroxymethyl-2-methylpyrimidine diphosphate (R04509, EC 2.7.4.7). Catalysed by hydroxymethylpyrimidine/phosphomethylpyrimidine kinase: PSJM300_02110.
(8) 4-Amino-5-hydroxymethyl-2-methylpyrimidine diphosphate + 2-(2-Carboxy-4-methylthiazol-5-yl)ethyl phosphate => Thiamin monophosphate. 4-Amino-5-hydroxymethyl-2-methylpyrimidine diphosphate + 2-(2-Carboxy-4-methylthiazol-5-yl)ethyl phosphate <=> Thiamin monophosphate + Diphosphate + CO2 (R10712, EC 2.5.1.3). Catalysed by thiamine-phosphate pyrophosphorylase: thiE (PSJM300_02105).
(9) Thiamin monophosphate => Thiamin diphosphate. ATP + Thiamin monophosphate <=> ADP + Thiamin diphosphate (R00617, EC 2.7.4.16). Catalysed by thiamine-monophosphate kinase: PSJM300_15935.

De novo pyrimidine biosynthesis, glutamine (+ PRPP) => UMP (module M00051, partly present):
(1) L-Glutamine => Carbamoyl phosphate. 2 ATP + L-Glutamine + HCO3- + H2O <=> 2 ADP + Orthophosphate + L-Glutamate + Carbamoyl phosphate (R00575, EC 6.3.5.5). Catalysed by carbamoyl-phosphate synthase large subunit: carB (PSJM300_15370); carbamoyl-phosphate synthase small subunit: PSJM300_15375.
(2) Carbamoyl phosphate => N-Carbamoyl-L-aspartate. Carbamoyl phosphate + L-Aspartate <=> Orthophosphate + N-Carbamoyl-L-aspartate (R01397, EC 2.1.3.2). Catalysed by aspartate carbamoyltransferase catalytic subunit: pyrB (PSJM300_01630).
(3) N-Carbamoyl-L-aspartate => (S)-Dihydroorotate. (S)-Dihydroorotate + H2O <=> N-Carbamoyl-L-aspartate (R01993, EC 3.5.2.3). Catalysed by dihydroorotase: pyrC (PSJM300_01625), PSJM300_04630.
(4) (S)-Dihydroorotate => Orotate. (S)-Dihydroorotate + Quinone <=> Orotate + Hydroquinone (R01868, EC 1.3.5.2). Catalysed by dihydroorotate dehydrogenase: PSJM300_08460, PSJM300_11175.
(5) Orotate + 5-Phospho-alpha-D-ribose 1-diphosphate => Orotidine 5'-phosphate. Orotidine 5'-phosphate + Diphosphate <=> Orotate + 5-Phospho-alpha-D-ribose 1-diphosphate (R01870, EC 2.4.2.10). Catalysed by orotate phosphoribosyltransferase: pyrE (PSJM300_02275).
(6) Orotidine 5'-phosphate => UMP. Orotidine 5'-phosphate <=> UMP + CO2 (R00965, EC 4.1.1.23). Catalysed by orotidine-5'-phosphate decarboxylase: PSJM300_05790.

C1-unit interconversion, prokaryotes (module M00140, partly present):
(1) Tetrahydrofolate => 5,10-Methylenetetrahydrofolate. 5,10-Methylenetetrahydrofolate + Glycine + H2O <=> Tetrahydrofolate + L-Serine (R00945, EC 2.1.2.1). Catalysed by glycine hydroxymethyltransferase: glyA (PSJM300_12225), glyA (PSJM300_16610).
(2) 5,10-Methylenetetrahydrofolate <=> 5,10-Methenyltetrahydrofolate. 5,10-Methylenetetrahydrofolate + NADP+ <=> 5,10-Methenyltetrahydrofolate + NADPH (R01220, EC 1.5.1.5). Catalysed by methylenetetrahydrofolate dehydrogenase (NADP+) / methenyltetrahydrofolate cyclohydrolase: PSJM300_10885.
(3) 5,10-Methenyltetrahydrofolate <=> 10-Formyltetrahydrofolate. 5,10-Methenyltetrahydrofolate + H2O <=> 10-Formyltetrahydrofolate + H+ (R01655, EC 3.5.4.9). Catalysed by methylenetetrahydrofolate dehydrogenase (NADP+) / methenyltetrahydrofolate cyclohydrolase: PSJM300_10885.
(4) 10-Formyltetrahydrofolate => Tetrahydrofolate. Reaction R00943. No gene is listed for this step.

Further reactions:
Cobyrinate => Cob(II)yrinate a,c diamide. Cobyrinate + 2 L-Glutamine + 2 ATP + 2 H2O <=> Cob(II)yrinate a,c diamide + 2 L-Glutamate + 2 ADP + 2 Orthophosphate (R05815, EC 6.3.5.11). Catalysed by cobyrinic acid a,c-diamide synthase: PSJM300_09260.
1,4-Dihydroxy-2-naphthoyl-CoA => 1,4-Dihydroxy-2-naphthoate. 1,4-Dihydroxy-2-naphthoyl-CoA + H2O <=> 1,4-Dihydroxy-2-naphthoate + CoA (R07262, EC 3.1.2.28). Catalysed by 1,4-dihydroxy-2-naphthoyl-CoA hydrolase: PSJM300_11640.
Hydrogenobyrinate => Hydrogenobyrinate a,c diamide. Hydrogenobyrinate + 2 L-Glutamine + 2 ATP + 2 H2O <=> Hydrogenobyrinate a,c diamide + 2 Orthophosphate + 2 L-Glutamate + 2 ADP (R05224, EC 6.3.5.9). Catalysed by cobyrinic acid a,c-diamide synthase: PSJM300_09260.
Hydrogenobyrinate a,c diamide => Cob(II)yrinate a,c diamide. Hydrogenobyrinate a,c diamide + Cobalt ion + ATP + H2O <=> Cob(II)yrinate a,c diamide + Orthophosphate + ADP + H+ (R05227, EC 6.6.1.2). Catalysed by cobaltochelatase CobN: cobN (PSJM300_09230), PSJM300_19025.
1,4-Dihydroxy-2-naphthoate + all-trans-Polyprenyl diphosphate => Demethylmenaquinol. all-trans-Polyprenyl diphosphate + 1,4-Dihydroxy-2-naphthoate <=> Demethylmenaquinol + Diphosphate + CO2 (R10757, EC 2.5.1.74). Catalysed by 1,4-dihydroxy-2-naphthoate polyprenyltransferase: PSJM300_05640.
Demethylmenaquinol => Menaquinol. Demethylmenaquinol + S-Adenosyl-L-methionine <=> Menaquinol + S-Adenosyl-L-homocysteine (R09736, EC 2.1.1.163). Catalysed by demethylmenaquinone methyltransferase / 2-methoxy-6-polyprenyl-1,4-benzoquinol methylase: ubiE.
Coproporphyrin III => Fe-coproporphyrin III. Fe-coproporphyrin III + 2 H+ <=> Coproporphyrin III + Fe2+ (R11329, EC 4.99.1.9). Catalysed by protoporphyrin/coproporphyrin ferrochelatase: hemH.
Glycine => 5-Aminolevulinate. Succinyl-CoA + Glycine <=> 5-Aminolevulinate + CoA + CO2 (R00830, EC 2.3.1.37). Catalysed by 5-aminolevulinate synthase: PSJM300_10750.
D-Glucose 1-phosphate => UDP-glucose. UTP + D-Glucose 1-phosphate <=> Diphosphate + UDP-glucose (R00289, EC 2.7.7.9). Catalysed by UTP--glucose-1-phosphate uridylyltransferase: PSJM300_09770.
UDP-glucose => UDP-glucuronate. UDP-glucose + H2O + 2 NAD+ <=> UDP-glucuronate + 2 NADH + 2 H+ (R00286, EC 1.1.1.22). Catalysed by UDPglucose 6-dehydrogenase: PSJM300_05375.
8-Amino-7-(carboxyamino)nonanoate => Dethiobiotin. 8-Amino-7-(carboxyamino)nonanoate + ATP <=> Dethiobiotin + ADP + Orthophosphate (R12934, EC 6.3.3.3). Catalysed by dethiobiotin synthetase: bioD.
Siroheme => 12,18-Didecarboxysiroheme. Siroheme <=> 12,18-Didecarboxysiroheme + 2 CO2 (R12000, EC 4.1.1.111). Catalysed by siroheme decarboxylase: PSJM300_03195, PSJM300_03200, PSJM300_03205, PSJM300_03210.
Chorismate => 4-Amino-4-deoxychorismate. Chorismate + L-Glutamine <=> 4-Amino-4-deoxychorismate + L-Glutamate (R01716, EC 2.6.1.85). Catalysed by para-aminobenzoate synthetase component I: PSJM300_11045.
4-Amino-4-deoxychorismate => 4-Aminobenzoate. 4-Amino-4-deoxychorismate <=> 4-Aminobenzoate + Pyruvate (R05553, EC 4.1.3.38). Catalysed by 4-amino-4-deoxychorismate lyase: PSJM300_12755.
Phylloquinone => Phylloquinol. Phylloquinone + NADH + H+ <=> Phylloquinol + NAD+ (R03816, EC 1.6.5.2). Catalysed by NAD(P)H dehydrogenase (quinone): PSJM300_07240, PSJM300_10380, PSJM300_13265.
Heme => Heme O. Heme + H2O + trans,trans-Farnesyl diphosphate <=> Heme O + Diphosphate (R07411, EC 2.5.1.141). Catalysed by heme o synthase: PSJM300_00470.
Heme O => Heme A. Heme O + H2O + 2 Acceptor <=> Heme A + 2 Reduced acceptor (R07412, EC 1.17.99.9). Catalysed by heme a synthase: PSJM300_00465.
GTP => 7,8-Dihydroneopterin 3'-triphosphate. GTP + H2O <=> 7,8-Dihydroneopterin 3'-triphosphate + Formate (R00424, EC 3.5.4.16). Catalysed by GTP cyclohydrolase IA: folE (PSJM300_11370).
7,8-Dihydroneopterin 3'-triphosphate => 6-Pyruvoyltetrahydropterin. 7,8-Dihydroneopterin 3'-triphosphate <=> 6-Pyruvoyltetrahydropterin + Triphosphate (R04286, EC 4.2.3.12). Catalysed by 6-pyruvoyltetrahydropterin/6-carboxytetrahydropterin synthase: PSJM300_11945.
4-Methyl-5-(2-phosphooxyethyl)thiazole + 4-Amino-5-hydroxymethyl-2-methylpyrimidine diphosphate => Thiamin monophosphate. 4-Amino-5-hydroxymethyl-2-methylpyrimidine diphosphate + 4-Methyl-5-(2-phosphooxyethyl)thiazole <=> Diphosphate + Thiamin monophosphate (R03223, EC 2.5.1.3). Catalysed by thiamine-phosphate pyrophosphorylase: thiE.
Menaquinone => Menaquinol. Menaquinone + H+ + NADH <=> Menaquinol + NAD+ (R02964, EC 1.6.5.2). Catalysed by NAD(P)H dehydrogenase (quinone): PSJM300_07240, PSJM300_10380, PSJM300_13265.
NAD+ => NADP+. ATP + NAD+ <=> ADP + NADP+ (R00104, EC 2.7.1.23). Catalysed by NAD+ kinase: ppnK (PSJM300_11690).
Dihydrofolate <=> Folate. Dihydrofolate + NAD+ <=> Folate + NADH + H+ (R02235, EC 1.5.1.3). Catalysed by dihydrofolate reductase: PSJM300_18280.
Folate => Tetrahydrofolate. Tetrahydrofolate + 2 NAD+ <=> Folate + 2 NADH + 2 H+ (R00937, EC 1.5.1.3). Catalysed by dihydrofolate reductase: PSJM300_18280.
Tetrahydrofolate <=> THF-L-glutamate. ATP + Tetrahydrofolate + L-Glutamate <=> ADP + Orthophosphate + THF-L-glutamate (R00942, EC 6.3.2.17). Catalysed by dihydrofolate synthase / folylpolyglutamate synthase: PSJM300_07010.
Folate => Tetrahydrofolate. Tetrahydrofolate + 2 NADP+ <=> Folate + 2 NADPH + 2 H+ (R00940, EC 1.5.1.3). Catalysed by dihydrofolate reductase: PSJM300_18280.
Dihydrofolate <=> Folate. Dihydrofolate + NADP+ <=> Folate + NADPH + H+ (R02236, EC 1.5.1.3). Catalysed by dihydrofolate reductase: PSJM300_18280.
4-Amino-5-hydroxymethyl-2-methylpyrimidine => 4-Amino-2-methyl-5-(phosphooxymethyl)pyrimidine. ATP + 4-Amino-5-hydroxymethyl-2-methylpyrimidine <=> ADP + 4-Amino-2-methyl-5-(phosphooxymethyl)pyrimidine (R03471, EC 2.7.1.49). Catalysed by hydroxymethylpyrimidine/phosphomethylpyrimidine kinase: PSJM300_02110.
Enzyme N6-(dihydrolipoyl)lysine <=> Enzyme N6-(lipoyl)lysine. Enzyme N6-(dihydrolipoyl)lysine + NAD+ <=> Enzyme N6-(lipoyl)lysine + NADH + H+ (R07618, EC 1.8.1.4). Catalysed by dihydrolipoyl dehydrogenase: PSJM300_13480.
L-Methionine => S-Adenosyl-L-methionine. Orthophosphate + Diphosphate + S-Adenosyl-L-methionine <=> ATP + L-Methionine + H2O (R00177, EC 2.5.1.6). Catalysed by S-adenosylmethionine synthetase: PSJM300_01795.
Nicotinate => Nicotinate D-ribonucleotide. Nicotinate D-ribonucleotide + Diphosphate + ADP + Orthophosphate <=> Nicotinate + 5-Phospho-alpha-D-ribose 1-diphosphate + ATP + H2O + H+ (R01724, EC 6.3.4.21). Catalysed by nicotinate phosphoribosyltransferase: PSJM300_14480.
Cob(I)alamin => Cobamide coenzyme. ATP + Cob(I)alamin <=> Triphosphate + Cobamide coenzyme (R01492, EC 2.5.1.17). Catalysed by cob(I)alamin adenosyltransferase: PSJM300_14625; cob(I)alamin adenosyltransferase: PSJM300_09255.
3-(4-Hydroxyphenyl)pyruvate => Homogentisate. 3-(4-Hydroxyphenyl)pyruvate + Oxygen <=> Homogentisate + CO2 (R02521, EC 1.13.11.27). Catalysed by 4-hydroxyphenylpyruvate dioxygenase: PSJM300_16280.
L-Cysteine => [Enzyme]-S-sulfanylcysteine. [Enzyme]-cysteine + L-Cysteine <=> [Enzyme]-S-sulfanylcysteine + L-Alanine (R07460, EC 2.8.1.7). Catalysed by cysteine desulfurase: PSJM300_12845.
Reduced FMN => Dimethylbenzimidazole. Reduced FMN + Oxygen <=> Dimethylbenzimidazole + D-Erythrose 4-phosphate + H2O (R09083, EC 1.13.11.79). Catalysed by 5,6-dimethylbenzimidazole synthase: PSJM300_09265.
7,8-Dihydrobiopterin => Tetrahydrobiopterin. Tetrahydrobiopterin + NADP+ <=> 7,8-Dihydrobiopterin + NADPH + H+ (R11765, EC 1.5.1.3). Catalysed by dihydrofolate reductase: PSJM300_18280.
THF-polyglutamate <=> THF-polyglutamate. ATP + THF-polyglutamate(n) + L-Glutamate <=> ADP + Orthophosphate + THF-polyglutamate(n+1) (R04241, EC 6.3.2.17). Catalysed by dihydrofolate synthase / folylpolyglutamate synthase: PSJM300_07010.

Other genes on the map:
PSJM300_15605: hypothetical protein [K24843]

Modules complete in this genome:
Riboflavin biosynthesis, plants and bacteria, GTP => riboflavin/FMN/FAD (M00125)
Adenine ribonucleotide biosynthesis, IMP => ADP,ATP (M00049)
Pyrimidine ribonucleotide biosynthesis, UMP => UDP/UTP,CDP/CTP (M00052)
NAD biosynthesis, aspartate => quinolinate => NAD (M00115)
Ubiquinone biosynthesis, prokaryotes, chorismate (+ polyprenyl-PP) => ubiquinol (M00117)
Glutathione biosynthesis, glutamate => glutathione (M00118)
Pantothenate biosynthesis, valine/L-aspartate => pantothenate (M00119)
Coenzyme A biosynthesis, pantothenate => CoA (M00120)
Heme biosynthesis, plants and bacteria, glutamate => heme (M00121)
Cobalamin biosynthesis, cobyrinate a,c-diamide => cobalamin (M00122)
Biotin biosynthesis, pimeloyl-ACP/CoA => biotin (M00123)
Pyridoxal phosphate biosynthesis, erythrose-4P => pyridoxal-P (M00124)
Pimeloyl-ACP biosynthesis, BioC-BioH pathway, malonyl-ACP => pimeloyl-ACP (M00572)
Siroheme biosynthesis, glutamyl-tRNA => siroheme (M00846)
Lipoic acid biosynthesis, plants and bacteria, octanoyl-ACP => dihydrolipoyl-E2/H (M00881)
Molybdenum cofactor biosynthesis, GTP => molybdenum cofactor (M00880)
Ubiquinone biosynthesis, O2-independent, prokaryotes, chorismate (+ polyprenyl-PP) => ubiquinol (M00989)
